One subsystem of NausubeliERTm2 (maureencarey/paradigm), a genome-scale metabolic model of an organism or community that the file does not name: 20 reactions and 21 genes.
The model file names no subsystems; reactions are grouped by the subsystem or pathway that their identifiers have in BiGG, VMH, KEGG or MetaCyc, so a group may be only a fragment of its pathway.

reaction | equation | compartment | EC | gene rule | PMID
Alanyl-tRNA synthetase | L-Alanine + ATP + TRNA(Ala) → L-Alanyl-tRNA(Ala) + AMP + Diphosphate | cytosol | 6.1.1.7 | NERG_01608-t26_1-p1 | -
Arginyl-tRNA synthetase | L-Arginine + ATP + TRNA(Arg) → AMP + L-Arginyl-tRNA(Arg) + Diphosphate | cytosol | 6.1.1.19 | NERG_00296-t26_1-p1 | -
Aspartyl-tRNA synthetase | L-Aspartate + ATP + TRNA(Asp) → AMP + L-Aspartyl-tRNA(Asp) + Diphosphate | cytosol | 6.1.1.23, 6.1.1.12 | NERG_01761-t26_1-p1 | -
Lysyl-tRNA synthetase | ATP + L-Lysine + TRNA(Lys) → AMP + L-Lysine-tRNA (Lys) + Diphosphate | cytosol | 6.1.1.6 | NERG_01761-t26_1-p1 or NERG_02285-t26_1-p1 | -
Valyl-tRNA synthetase | ATP + TRNA(Val) + L-Valine → AMP + Diphosphate + L-Valyl-tRNA(Val) | cytosol | 6.1.1.9 | NERG_00213-t26_1-p1 | -
Phenylalanyl-tRNA synthetase | ATP + L-Phenylalanine + TRNA(Phe) → AMP + L-Phenylalanyl-tRNA(Phe) + Diphosphate | cytosol | 6.1.1.20 | (NERG_00420-t26_1-p1 and NERG_00630-t26_1-p1) or NERG_00420-t26_1-p1 or NERG_00630-t26_1-p1 | -
Cysteinyl-tRNA synthetase | ATP + L-Cysteine + TRNA(Cys) → AMP + L-Cysteinyl-tRNA(Cys) + Diphosphate | cytosol | 6.1.1.15, 6.1.1.16 | NERG_00552-t26_1-p1 | -
Leucyl-tRNA synthetase | ATP + L-Leucine + TRNA(Leu) → AMP + L-Leucyl-tRNA(Leu) + Diphosphate | cytosol | 6.1.1.4 | NERG_01105-t26_1-p1 | -
Methionyl-tRNA synthetase | ATP + L-Methionine + TRNA(Met) → AMP + L-Methionyl-tRNA (Met) + Diphosphate | cytosol | 6.1.1.10 | NERG_00460-t26_1-p1 or NERG_01105-t26_1-p1 | -
Threonyl-tRNA synthetase | ATP + L-Threonine + TRNA(Thr) → AMP + Diphosphate + L-Threonyl-tRNA(Thr) | cytosol | 6.1.1.3 | NERG_01255-t26_1-p1 | -
Tryptophanyl-tRNA synthetase | ATP + TRNA(Trp) + L-Tryptophan → AMP + Diphosphate + L-Tryptophanyl-tRNA(Trp) | cytosol | 6.1.1.2 | NERG_00361-t26_1-p1 | -
Asparaginyl-tRNA synthetase | L-Asparagine + ATP + TRNA Asn C10H17O10PR2 → AMP + L-Asparaginyl-tRNA(Asn) + Diphosphate | cytosol | 6.1.1.22 | NERG_01761-t26_1-p1 or NERG_02533-t26_1-p1 | -
Glutaminyl-tRNA synthetase | ATP + L-Glutamine + TRNA(Gln) → AMP + L-Glutaminyl-tRNA(Gln) + Diphosphate | cytosol | 6.1.1.18 | NERG_00411-t26_1-p1 or NERG_01692-t26_1-p1 | -
Glycyl-tRNA synthetase | ATP + Glycine + TRNA(Gly) → AMP + Glycyl-tRNA(Gly) + Diphosphate | cytosol | 6.1.1.14 | NERG_01871-t26_1-p1 | -
Histidyl-tRNA synthetase | ATP + L-Histidine + TRNA(His) → AMP + L-Histidyl-tRNA(His) + Diphosphate | cytosol | 6.1.1.21 | NERG_01235-t26_1-p1 | -
Isoleucyl-tRNA synthetase | ATP + L-Isoleucine + TRNA(Ile) → AMP + L-Isoleucyl-tRNA(Ile) + Diphosphate | cytosol | 6.1.1.5 | NERG_00499-t26_1-p1 | -
Prolyl-tRNA synthetase | ATP + L-Proline + TRNA(Pro) → AMP + Diphosphate + L-Prolyl-tRNA(Pro) | cytosol | 6.1.1.15 | NERG_01673-t26_1-p1 | -
Seryl-tRNA synthetase | ATP + L-Serine + TRNA(Ser) → AMP + Diphosphate + L-Seryl-tRNA(Ser) | cytosol | 6.1.1.11 | NERG_02240-t26_1-p1 | -
Tyrosyl-tRNA synthetase | ATP + TRNA(Tyr) + L-Tyrosine → AMP + Diphosphate + L-Tyrosyl-tRNA(Tyr) | cytosol | 6.1.1.1 | NERG_01727-t26_1-p1 | -
Seryl-tRNA synthetase (selenocystein) | ATP + L-Serine + TRNA(SeCys) → AMP + Diphosphate + L-Seryl-tRNA(Sec) | cytosol | 6.1.1.11 | - | -

Subsystem: tRNA charging